AGORA2 Escherichia coli NE1487: Purine catabolism
Organism: Escherichia coli NE1487
17 reactions and 25 genes.

- 5-amino-1-(5-phospho-D-ribosyl)imidazole-4-carboxylate + H+ → 5-amino-1-(5-phospho-D-ribosyl)imidazole + CO2 in the cytosol. 5aizc decarboxylase (EC 4.1.1.21), encoded by (BF01_RS21315 and BF01_RS21320) or BF01_RS21320 or BF01_RS21315.
- 5-Hydroxyisourate + H2O ⇌ 5-Hydroxy-2-oxo-4-ureido-2,5-dihydro-1H-imidazole-5-carboxylate + H+ in the cytosol. 5-Hydroxyisourate amidohydrolase, encoded by WP_000126564.1 or BF01_RS17345.
- Adenosine + H2O + H+ → Inosine + Ammonium in the cytosol. Adenosine Deaminase (EC 3.5.4.4), encoded by WP_000567512.1 or BF01_RS13395.
- Inosine + phosphate ⇌ Hypoxanthine + alpha-D-Ribose 1-phosphate in the cytosol. Purine-Nucleoside Phosphorylase (Inosine) (EC 2.4.2.1, 2.4.2.15), encoded by BF01_RS24285 or WP_000224877.1.
- Deoxyinosine + phosphate ⇌ 2-Deoxy-D-ribose 1-phosphate + Hypoxanthine in the cytosol. Purine-Nucleoside Phosphorylase (Deoxyinosine) (EC 2.4.2.1, 2.4.2.4), encoded by BF01_RS24285 or WP_000224877.1.
- 2-deoxyadenosine + phosphate ⇌ 2-Deoxy-D-ribose 1-phosphate + Adenine in the cytosol. Purine-Nucleoside Phosphorylase (Deoxyadenosine) (EC 2.4.2.1), encoded by BF01_RS24285 or WP_000224877.1.
- Deoxyguanosine + phosphate ⇌ 2-Deoxy-D-ribose 1-phosphate + Guanine in the cytosol. Purine-Nucleoside Phosphorylase (Deoxyguanosine) (EC 2.4.2.1, 2.4.2.4), encoded by BF01_RS24285 or WP_000224877.1.
- Guanine + H2O + H+ → Ammonium + Xanthine in the cytosol. Guanine Deaminase (EC 3.5.4.3), encoded by (BF01_RS06745 or WP_010917852.1) or (BF01_RS13395 or WP_000567512.1).
- Diphosphate + Xanthosine 5-phosphate ⇌ 5-Phospho-alpha-D-ribose 1-diphosphate + Xanthine in the cytosol. Xanthine phosphoribosyltransferase, reversible (EC 2.4.2.22, 2.4.2.8), encoded by BF01_RS23600 or BF01_RS22945 or WP_001291990.1.
- H2O + NAD+ + Xanthine → H+ + NADH + Urate in the cytosol. Xanthine:NAD+ Oxidoreductase (EC 1.17.1.4), encoded by BF01_RS22555 or (BF01_RS06820 and BF01_RS06815 and BF01_RS06825).
- Guanosine + phosphate ⇌ Guanine + alpha-D-Ribose 1-phosphate in the cytosol. Purine-Nucleoside Phosphorylase (Guanosine) (EC 2.4.2.1, 2.4.2.15), encoded by BF01_RS24285 or WP_000224877.1.
- Nebularine + phosphate ⇌ Purine + alpha-D-Ribose 1-phosphate in the cytosol. Purine nucleoside:orthophosphate ribosyltransferase, encoded by WP_000224877.1.
- Adenosine + H2O → Adenine + D-ribose in the cytosol. adenosine hydrolase (EC 3.2.2.8), encoded by BF01_RS10115 or BF01_RS24065.
- Allantoin + H2O → allantoate + H+ in the cytosol. allantoinase (EC 3.5.2.5), encoded by BF01_RS0125725 or WP_000263694.1 or BF01_RS32190 or WP_000006883.1.
- H2O + IMP → Inosine + phosphate in the cytosol. 5-Nucleotidase (IMP) (EC 3.1.3.5, 3.1.3.99), encoded by BF01_RS21535.
- NAD+ + (-)-Ureidoglycolate → H+ + NADH + Oxalureate in the cytosol. ureidoglycolate dehydrogenase (EC 1.1.1.154), encoded by BF01_RS21345 or BF01_RS21345.
- NADP+ + (-)-Ureidoglycolate ⇌ H+ + NADPH + Oxalureate in the cytosol. (S)-urdglyc[c]:nad[c]P+ oxidoreductase (EC 1.1.1.154), encoded by BF01_RS21345 or BF01_RS21345.

Genes: BF01_RS21315, BF01_RS21320, WP_000126564.1, BF01_RS17345, WP_000567512.1, BF01_RS13395, BF01_RS10115, BF01_RS24065, BF01_RS0125725, WP_000263694.1, BF01_RS32190, WP_000006883.1, BF01_RS06745, WP_010917852.1, BF01_RS21535, WP_000224877.1, BF01_RS24285, BF01_RS21345, BF01_RS23600, BF01_RS22945, WP_001291990.1, BF01_RS22555, BF01_RS06820, BF01_RS06815, BF01_RS06825